Transport, periplasmatic in Klebsiella pneumoniae UHKPC45 (part 1 of 3)
Subsystem of AGORA2 Klebsiella pneumoniae UHKPC45, a genome-scale metabolic model of Klebsiella pneumoniae UHKPC45, version 2.01. It holds 488 reactions.
Reactions are grouped by the subsystem they have in other AGORA2 strains.

reaction | equation | compartment | EC | gene rule | PMID
12PPD_Stex: (S)-propane-1,2-diol diffusion extracellular to periplasm | (S)-propane-1,2-diol [extracellular] <-> (S)-propane-1,2-diol [periplasm] | several | - | - | -
12PPDtpp: S-Propane-1,2-diol facilitated transport, periplasmatic | (S)-propane-1,2-diol [periplasm] <-> (S)-propane-1,2-diol [cytoplasm] | several | - | - | -
13PPDtex: Propane-1,3-diol diffusion extracellular to periplasm | Propane-1,3-diol [extracellular] <-> Propane-1,3-diol [periplasm] | several | - | - | -
13PPDtpp: 1,3-propanediol transporter via diffusion, periplasmatic | Propane-1,3-diol [periplasm] <-> Propane-1,3-diol [cytoplasm] | several | - | - | -
15DAPtex: 1,5-Diaminopentane diffusion extracellular to periplasm | 1,5-Diaminopentane [extracellular] <-> 1,5-Diaminopentane [periplasm] | several | - | - | -
CADVtpp: Lysine/Cadaverine antiporter, periplasmatic | 1,5-Diaminopentane [cytoplasm] + H+ [periplasm] + L-lysine [periplasm] <-> 1,5-Diaminopentane [periplasm] + H+ [cytoplasm] + L-lysine [cytoplasm] | several | - | - | -
LYSt2rpp: L-lysine reversible transport via proton symport, periplasmatic | H+ [periplasm] + L-lysine [periplasm] <-> H+ [cytoplasm] + L-lysine [cytoplasm] | several | - | - | -
LYSt3pp: L-lysine transport out via proton antiport (cytoplasm to extracellular), periplasmatic | H+ [periplasm] + L-lysine [cytoplasm] -> H+ [cytoplasm] + L-lysine [periplasm] | several | - | - | -
LYS_Ltex: L-lysine diffusion extracellular to periplasm | L-lysine [extracellular] <-> L-lysine [periplasm] | several | - | - | -
15DAPtpp: 1,5-Diaminopentane (cadaverine) export, periplasmatic | 1,5-Diaminopentane [cytoplasm] -> 1,5-Diaminopentane [periplasm] | several | - | - | -
2DMMQ8tex: 2-Demethylmenaquinone 8 diffusion extracellular to periplasm | 2-Demethylmenaquinone 8 [extracellular] <-> 2-Demethylmenaquinone 8 [periplasm] | several | - | - | -
2DMMQ8abcpp: 2-Demethylmenaquinone 8 uptake via ABC transporter, periplasmatic | 2-Demethylmenaquinone 8 [periplasm] + ATP [cytoplasm] + H2O [cytoplasm] -> 2-Demethylmenaquinone 8 [cytoplasm] + ADP [cytoplasm] + H+ [cytoplasm] + phosphate [cytoplasm] | several | - | - | -
2HYOXPLACtex: 2-Hydroxyphenylacetate diffusion extracellular to periplasm | 2-Hydroxyphenylacetate [extracellular] <-> 2-Hydroxyphenylacetate [periplasm] | several | - | - | -
2HYOXPLACt2rpp: 2-Hydroxyphenylacetate transport in via proton symport reversible, periplasmatic | 2-Hydroxyphenylacetate [periplasm] + H+ [periplasm] <-> 2-Hydroxyphenylacetate [cytoplasm] + H+ [cytoplasm] | several | - | - | -
34DHPHAtex: (3,4-dihydroxyphenyl)acetate diffusion extracellular to periplasm | (3,4-dihydroxyphenyl)acetate [extracellular] <-> (3,4-dihydroxyphenyl)acetate [periplasm] | several | - | - | -
34DHPHAt2rpp: (3,4-dihydroxyphenyl)acetate transport in via proton symport reversible, periplasmatic | (3,4-dihydroxyphenyl)acetate [periplasm] + H+ [periplasm] <-> (3,4-dihydroxyphenyl)acetate [cytoplasm] + H+ [cytoplasm] | several | - | - | -
34DHPHEtex: L-dopa diffusion extracellular to periplasm | L-dopa [extracellular] <-> L-dopa [periplasm] | several | - | - | -
DOPA34DHPHEtpp: L-Dopa/Dopamine antiport, periplasmatic | L-dopa [periplasm] + Dopamine [cytoplasm] <-> L-dopa [cytoplasm] + Dopamine [periplasm] | several | - | - | -
DOPAtex: Dopamine diffusion extracellular to periplasm | Dopamine [extracellular] <-> Dopamine [periplasm] | several | - | - | -
3HPHACtex: 3-Hydroxyphenylacetate diffusion extracellular to periplasm | 3-Hydroxyphenylacetate [extracellular] <-> 3-Hydroxyphenylacetate [periplasm] | several | - | - | -
33HPHACt2rpp: 3-Hydroxyphenylacetate transport in via proton symport reversible, periplasmatic | 3-Hydroxyphenylacetate [periplasm] + H+ [periplasm] <-> 3-Hydroxyphenylacetate [cytoplasm] + H+ [cytoplasm] | several | - | - | -
4ABUTtex: 4-Aminobutanoate diffusion extracellular to periplasm | 4-Aminobutanoate [extracellular] <-> 4-Aminobutanoate [periplasm] | several | - | - | -
ABUTt2rpp: Transport of 4-Aminobutyrate  via Proton Symport, Reversible, periplasmatic | 4-Aminobutanoate [periplasm] + H+ [periplasm] <-> 4-Aminobutanoate [cytoplasm] + H+ [cytoplasm] | several | - | - | -
4HOXPACDtex: (4-hydroxyphenyl)acetaldehyde diffusion extracellular to periplasm | (4-hydroxyphenyl)acetaldehyde [extracellular] <-> (4-hydroxyphenyl)acetaldehyde [periplasm] | several | - | - | -
4HOXPACDt2rpp: (4-hydroxyphenyl)acetaldehyde transport in via proton symport reversible, periplasmatic | (4-hydroxyphenyl)acetaldehyde [periplasm] + H+ [periplasm] <-> (4-hydroxyphenyl)acetaldehyde [cytoplasm] + H+ [cytoplasm] | several | - | - | -
5ASAtex: 5-aminosalicylic acid (Mesalamine) diffusion extracellular to periplasm | 5-Aminosalicylic Acid (Mesalamine) [extracellular] <-> 5-Aminosalicylic Acid (Mesalamine) [periplasm] | several | - | - | -
5ASAppp: 5-aminosalicylic acid permease, periplasmatic | 5-Aminosalicylic Acid (Mesalamine) [periplasm] <-> 5-Aminosalicylic Acid (Mesalamine) [cytoplasm] | several | - | - | -
5FURAtex: 5-Fluorouracil diffusion extracellular to periplasm | 5-Fluorouracil [extracellular] <-> 5-Fluorouracil [periplasm] | several | - | - | -
5FURAtpp: 5-Fluorouracil transport via Faciliated Diffusion, periplasmatic | 5-Fluorouracil [periplasm] <-> 5-Fluorouracil [cytoplasm] | several | - | - | -
7A_CZPtex: 7-Aminoclonazepam diffusion extracellular to periplasm | 7-Aminoclonazepam [extracellular] <-> 7-Aminoclonazepam [periplasm] | several | - | - | -
ABTtex: L-arabinitol diffusion extracellular to periplasm | L-arabinitol [extracellular] <-> L-arabinitol [periplasm] | several | - | - | -
ABT_Lt2pp: L-Arabitol Transport in via Proton Symporter, periplasmatic | L-arabinitol [periplasm] + H+ [periplasm] <-> L-arabinitol [cytoplasm] + H+ [cytoplasm] | several | - | - | -
AC5ASAppp: N-Acetyl-5-Aminosalicylic Acid permease, periplasmatic | N-Acetyl-5-Aminosalicylic Acid [cytoplasm] <-> N-Acetyl-5-Aminosalicylic Acid [periplasm] | several | - | - | -
AC5ASAtex: N-Acetyl-5-Aminosalicylic Acid diffusion extracellular to periplasm | N-Acetyl-5-Aminosalicylic Acid [extracellular] <-> N-Acetyl-5-Aminosalicylic Acid [periplasm] | several | - | - | -
ACALDtex: acetaldehyde diffusion extracellular to periplasm | Acetaldehyde [extracellular] <-> Acetaldehyde [periplasm] | several | - | - | -
ACALDtpp: Acetaldehyde Reversible Transport, periplasmatic | Acetaldehyde [periplasm] <-> Acetaldehyde [cytoplasm] | several | - | - | -
ACGAMtex: N-acetyl-D-glucosamine diffusion extracellular to periplasm | N-acetyl-D-glucosamine [extracellular] <-> N-acetyl-D-glucosamine [periplasm] | several | - | - | -
ACGAptspp: N-Acetyl-D-glucosamine transport via PEP:Pyr PTS, periplasmatic | N-acetyl-D-glucosamine [periplasm] + Phosphoenolpyruvate [cytoplasm] -> N-acetyl-D-glucosamine 6-phosphate(2-) [cytoplasm] + Pyruvate [cytoplasm] | several | - | - | -
ACISNZDppp: N-Acetylisoniazid permease, periplasmatic | N-Acetylisoniazid [cytoplasm] <-> N-Acetylisoniazid [periplasm] | several | - | - | -
ACISNZDtex: N-Acetylisoniazid diffusion extracellular to periplasm | N-Acetylisoniazid [extracellular] <-> N-Acetylisoniazid [periplasm] | several | - | - | -
ACTN_Rtex: (R)-Acetoin diffusion extracellular to periplasm | (R)-Acetoin [extracellular] <-> (R)-Acetoin [periplasm] | several | - | - | -
ACTNdiffpp: R acetoin diffusion, periplasmatic | (R)-Acetoin [periplasm] <-> (R)-Acetoin [cytoplasm] | several | - | - | -
ACtex: acetate diffusion extracellular to periplasm | Acetate [extracellular] <-> Acetate [periplasm] | several | - | - | -
ACtrpp: acetate transporter, periplasmatic | Acetate [periplasm] <-> Acetate [cytoplasm] | several | - | - | -
ADNtex: Adenosine diffusion extracellular to periplasm | Adenosine [extracellular] <-> Adenosine [periplasm] | several | - | - | -
ADNCNT3tcpp: Adenosine Transport Cnt3, periplasmatic | Adenosine [periplasm] + H+ [periplasm] <-> Adenosine [cytoplasm] + H+ [cytoplasm] | several | - | - | -
ADOCBLtex: Adenosylcobalamin diffusion extracellular to periplasm | Adenosylcobalamin [extracellular] <-> Adenosylcobalamin [periplasm] | several | - | - | -
ADOCBLabcpp: Adenosylcobalamin transport via ABC system, periplasmatic | Adenosylcobalamin [periplasm] + ATP [cytoplasm] + H2O [cytoplasm] -> Adenosylcobalamin [cytoplasm] + ADP [cytoplasm] + H+ [cytoplasm] + phosphate [cytoplasm] | several | - | - | -
CBLTDepp: Release of B12 by SIMPle Diffusion, periplasmatic | Adenosylcobalamin [cytoplasm] -> Adenosylcobalamin [periplasm] | several | - | - | -
AKGtex: 2-Oxoglutarate diffusion extracellular to periplasm | 2-Oxoglutarate [extracellular] <-> 2-Oxoglutarate [periplasm] | several | - | - | -
AKGt2rpp: 2-oxoglutarate reversible transport via symport, periplasmatic | 2-Oxoglutarate [periplasm] + H+ [periplasm] <-> 2-Oxoglutarate [cytoplasm] + H+ [cytoplasm] | several | - | - | -
ALAASPtex: L-alanyl-L-aspartate diffusion extracellular to periplasm | L-alanyl-L-aspartate [extracellular] <-> L-alanyl-L-aspartate [periplasm] | several | - | - | -
ALAASPabcpp: L-alanyl-L-aspartate transport via ABC system, periplasmatic | L-alanyl-L-aspartate [periplasm] + ATP [cytoplasm] + H2O [cytoplasm] -> ADP [cytoplasm] + L-alanyl-L-aspartate [cytoplasm] + H+ [cytoplasm] + phosphate [cytoplasm] | several | - | - | -
ALAGLNtex: L-alanyl-L-glutamine diffusion extracellular to periplasm | L-alanyl-L-glutamine [extracellular] <-> L-alanyl-L-glutamine [periplasm] | several | - | - | -
ALAGLNabcpp: L-alanyl-L-glutamine transport via ABC system, periplasmatic | L-alanyl-L-glutamine [periplasm] + ATP [cytoplasm] + H2O [cytoplasm] -> ADP [cytoplasm] + L-alanyl-L-glutamine [cytoplasm] + H+ [cytoplasm] + phosphate [cytoplasm] | several | - | - | -
ALAGLUtex: L-alanyl-L-glutamate diffusion extracellular to periplasm | L-alanyl-L-glutamate [extracellular] <-> L-alanyl-L-glutamate [periplasm] | several | - | - | -
ALAGLUabcpp: L-alanyl-L-glutamate transport via ABC system, periplasmatic | L-alanyl-L-glutamate [periplasm] + ATP [cytoplasm] + H2O [cytoplasm] -> ADP [cytoplasm] + L-alanyl-L-glutamate [cytoplasm] + H+ [cytoplasm] + phosphate [cytoplasm] | several | - | - | -
ALAGLYtex: L-alanylglycine diffusion extracellular to periplasm | L-alanylglycine [extracellular] <-> L-alanylglycine [periplasm] | several | - | - | -
ALAGLYabcpp: L-alanylglycine transport via ABC system, periplasmatic | L-alanylglycine [periplasm] + ATP [cytoplasm] + H2O [cytoplasm] -> ADP [cytoplasm] + L-alanylglycine [cytoplasm] + H+ [cytoplasm] + phosphate [cytoplasm] | several | - | - | -
ALAHIStex: L-alanyl-L-histidine diffusion extracellular to periplasm | L-alanyl-L-histidine [extracellular] <-> L-alanyl-L-histidine [periplasm] | several | - | - | -
ALAHISabcpp: L-alanyl-L-histidine transport via ABC system, periplasmatic | L-alanyl-L-histidine [periplasm] + ATP [cytoplasm] + H2O [cytoplasm] -> ADP [cytoplasm] + L-alanyl-L-histidine [cytoplasm] + H+ [cytoplasm] + phosphate [cytoplasm] | several | - | - | -
ALALEUtex: L-alanyl-L-leucine diffusion extracellular to periplasm | L-alanyl-L-leucine [extracellular] <-> L-alanyl-L-leucine [periplasm] | several | - | - | -
ALALEUabcpp: L-alanyl-L-leucine transport via ABC system, periplasmatic | L-alanyl-L-leucine [periplasm] + ATP [cytoplasm] + H2O [cytoplasm] -> ADP [cytoplasm] + L-alanyl-L-leucine [cytoplasm] + H+ [cytoplasm] + phosphate [cytoplasm] | several | - | - | -
ALATHRtex: L-alanyl-L-threonine diffusion extracellular to periplasm | L-alanyl-L-threonine [extracellular] <-> L-alanyl-L-threonine [periplasm] | several | - | - | -
ALATHRabcpp: L-alanyl-L-threonine transport via ABC system, periplasmatic | L-alanyl-L-threonine [periplasm] + ATP [cytoplasm] + H2O [cytoplasm] -> ADP [cytoplasm] + L-alanyl-L-threonine [cytoplasm] + H+ [cytoplasm] + phosphate [cytoplasm] | several | - | - | -
ALA_Dtex: D-alanine diffusion extracellular to periplasm | D-alanine [extracellular] <-> D-alanine [periplasm] | several | - | - | -
DALAt2rpp: D-Alanine Transport via Proton Symport, periplasmatic | D-alanine [periplasm] + H+ [periplasm] <-> D-alanine [cytoplasm] + H+ [cytoplasm] | several | - | - | -
ALA_Ltex: L-alanine diffusion extracellular to periplasm | L-alanine [extracellular] <-> L-alanine [periplasm] | several | - | - | -
ALAPAT4tepp: Transport of Alanine via Pat4, periplasmatic | L-alanine [periplasm] <-> L-alanine [cytoplasm] | several | - | - | -
ALLTNtex: Allantoin diffusion extracellular to periplasm | Allantoin [extracellular] <-> Allantoin [periplasm] | several | - | - | -
ALLTNt2rpp: Allatoin transport in via proton symport, periplasmatic | Allantoin [periplasm] + H+ [periplasm] <-> Allantoin [cytoplasm] + H+ [cytoplasm] | several | - | - | -
ANZPtex: 7-Amino Nitrozepam diffusion extracellular to periplasm | 7-Amino Nitrozepam [extracellular] <-> 7-Amino Nitrozepam [periplasm] | several | - | - | -
ARABTTRtex: Arabinotriose diffusion extracellular to periplasm | Arabinotriose [extracellular] <-> Arabinotriose [periplasm] | several | - | - | -
ARAB_Ltex: L-arabinose diffusion extracellular to periplasm | L-arabinose [extracellular] <-> L-arabinose [periplasm] | several | - | - | -
ARBabcpp: L-arabinose transport via ABC system, periplasmatic | L-arabinose [periplasm] + ATP [cytoplasm] + H2O [cytoplasm] -> ADP [cytoplasm] + L-arabinose [cytoplasm] + H+ [cytoplasm] + phosphate [cytoplasm] | several | 3.6.3.17 | - | -
ARBTtex: Arbutin diffusion extracellular to periplasm | Arbutin [extracellular] <-> Arbutin [periplasm] | several | - | - | -
ARBTptspp: arbutin transport via PEP:Pyr PTS, periplasmatic | Arbutin [periplasm] + Phosphoenolpyruvate [cytoplasm] -> Arbutin 6-phosphate [cytoplasm] + Pyruvate [cytoplasm] | several | - | - | -
ARG_Ltex: L-arginine diffusion extracellular to periplasm | L-arginine [extracellular] <-> L-arginine [periplasm] | several | - | - | -
r1667pp: Y+Lat2 Utilized Transport, periplasmatic | L-arginine [periplasm] + Ornithine [cytoplasm] <-> L-arginine [cytoplasm] + Ornithine [periplasm] | several | - | - | -
ORNabcpp: ornithine transport via ABC system, periplasmatic | ATP [cytoplasm] + H2O [cytoplasm] + Ornithine [periplasm] -> ADP [cytoplasm] + H+ [cytoplasm] + Ornithine [cytoplasm] + phosphate [cytoplasm] | several | 3.6.3.21 | - | -
ORNtex: Ornithine diffusion extracellular to periplasm | Ornithine [extracellular] <-> Ornithine [periplasm] | several | - | - | -
ASO3tex: arsenite diffusion extracellular to periplasm | arsenite [extracellular] <-> arsenite [periplasm] | several | - | - | -
ASO3tpp: arsenite transport via diffusion, periplasmatic | arsenite [periplasm] <-> arsenite [cytoplasm] | several | - | - | -
ASO4tex: arsenate diffusion extracellular to periplasm | arsenate [extracellular] <-> arsenate [periplasm] | several | - | - | -
ASO4tpp: Arsenate transport via permease, periplasmatic | arsenate [periplasm] <-> arsenate [cytoplasm] | several | - | - | -
ASP_Ltex: L-aspartate diffusion extracellular to periplasm | L-aspartate [extracellular] <-> L-aspartate [periplasm] | several | - | - | -
ASPabcpp: L-aspartate transport via ABC system, periplasmatic | L-aspartate [periplasm] + ATP [cytoplasm] + H2O [cytoplasm] -> ADP [cytoplasm] + L-aspartate [cytoplasm] + H+ [cytoplasm] + phosphate [cytoplasm] | several | 3.6.3.21 | - | -
ASPt2_2ipp: Aspartate transport via proton symport (2 H) irreversible, periplasmatic | L-aspartate [periplasm] + 2 H+ [periplasm] -> L-aspartate [cytoplasm] + 2 H+ [cytoplasm] | several | - | - | -
ASPt2_3pp: L-asparate transport via proton symport (3 H), periplasmatic | L-aspartate [periplasm] + 3 H+ [periplasm] -> L-aspartate [cytoplasm] + 3 H+ [cytoplasm] | several | - | - | -
BTD_RRtex: R 2 3 Butanediol diffusion extracellular to periplasm | R R 2 3 Butanediol [extracellular] <-> R R 2 3 Butanediol [periplasm] | several | - | - | -
BTDt1_RRpp: R R butanediol transport inout via diffusion reversible, periplasmatic | R R 2 3 Butanediol [cytoplasm] <-> R R 2 3 Butanediol [periplasm] | several | - | - | -
BUTSO3tex: butanesulfonate diffusion extracellular to periplasm | butanesulfonate [extracellular] <-> butanesulfonate [periplasm] | several | - | - | -
BUTSO3abcpp: butanesulfonate transport via ABC system, periplasmatic | ATP [cytoplasm] + butanesulfonate [periplasm] + H2O [cytoplasm] -> ADP [cytoplasm] + butanesulfonate [cytoplasm] + H+ [cytoplasm] + phosphate [cytoplasm] | several | - | - | -
BZAMt2rpp: Benzamide transport via proton symport, periplasm | Benzamide [periplasm] + H+ [periplasm] <-> Benzamide [cytoplasm] + H+ [cytoplasm] | several | - | - | -
BZtepp: beta-glucuronidase reaction product export Benzoate, periplasmatic | benzoate [cytoplasm] -> benzoate [periplasm] | several | - | - | -
BZtex: benzoate diffusion extracellular to periplasm | benzoate [extracellular] <-> benzoate [periplasm] | several | - | - | -
C02528tex: chenodeoxycholate diffusion extracellular to periplasm | chenodeoxycholate [extracellular] <-> chenodeoxycholate [periplasm] | several | - | - | -
CA2tex: calcium(2+) diffusion extracellular to periplasm | calcium(2+) [extracellular] <-> calcium(2+) [periplasm] | several | 3.6.3.8 | - | -
CAt4ipp: Calcium transport via proton antiport, irreversible, periplasmatic | calcium(2+) [periplasm] + H+ [cytoplasm] -> calcium(2+) [cytoplasm] + H+ [periplasm] | several | - | - | -
CBL1tex: Cob(I)alamin diffusion extracellular to periplasm | Cob(I)alamin [extracellular] <-> Cob(I)alamin [periplasm] | several | - | - | -
CBL1abcpp: Cob(1)alamin transport via ABC system, periplasmatic | ATP [cytoplasm] + Cob(I)alamin [periplasm] + H2O [cytoplasm] -> ADP [cytoplasm] + Cob(I)alamin [cytoplasm] + H+ [cytoplasm] + phosphate [cytoplasm] | several | 3.6.3.33 | - | -
CBl1tepp: Cobalamin secretion, periplasmatic | Cob(I)alamin [cytoplasm] -> Cob(I)alamin [periplasm] | several | - | - | -
CBL2tex: Cob(II)alamin diffusion extracellular to periplasm | Cob(II)alamin [extracellular] <-> Cob(II)alamin [periplasm] | several | - | - | -
CBL2abcpp: Cob(II)alamin transport via ABC system, periplasmatic | ATP [cytoplasm] + Cob(II)alamin [periplasm] + H2O [cytoplasm] -> ADP [cytoplasm] + Cob(II)alamin [cytoplasm] + H+ [cytoplasm] + phosphate [cytoplasm] | several | - | - | -
CD2abc1pp: cadmium transport out via ABC system, periplasmatic | ATP [cytoplasm] + Cadmium [cytoplasm] + H2O [cytoplasm] -> ADP [cytoplasm] + Cadmium [periplasm] + H+ [cytoplasm] + phosphate [cytoplasm] | several | - | - | -
CD2tex: Cadmium diffusion extracellular to periplasm | Cadmium [extracellular] <-> Cadmium [periplasm] | several | - | - | -
CELLBtex: cellobiose diffusion extracellular to periplasm | cellobiose [extracellular] <-> cellobiose [periplasm] | several | - | - | -
CELBptspp: cellobiose transport via PEPPyr PTS, periplasmatic | cellobiose [periplasm] + Phosphoenolpyruvate [cytoplasm] -> 6-Phospho-beta-D-glucosyl-(1,4)-D-glucose [cytoplasm] + Pyruvate [cytoplasm] | several | - | - | -
CGLYtex: L-cysteinylglycine diffusion extracellular to periplasm | L-cysteinylglycine [extracellular] <-> L-cysteinylglycine [periplasm] | several | - | - | -
CGLYabcpp: L-cysteinylglycine transport via ABC system, periplasmatic | ATP [cytoplasm] + L-cysteinylglycine [periplasm] + H2O [cytoplasm] -> ADP [cytoplasm] + L-cysteinylglycine [cytoplasm] + H+ [cytoplasm] + phosphate [cytoplasm] | several | - | - | -
CHLPHNCLtex: Chloramphenicol diffusion extracellular to periplasm | Chloramphenicol [extracellular] <-> Chloramphenicol [periplasm] | several | - | - | -
CHOLATEtex: Cholate diffusion extracellular to periplasm | Cholate [extracellular] <-> Cholate [periplasm] | several | - | - | -
CHOLtex: Choline diffusion extracellular to periplasm | Choline [extracellular] <-> Choline [periplasm] | several | - | - | -
CHLt2rpp: choline transport via proton symport, reversible, periplasmatic | Choline [periplasm] + H+ [periplasm] <-> Choline [cytoplasm] + H+ [cytoplasm] | several | - | - | -
CITtex: Citrate diffusion extracellular to periplasm | Citrate [extracellular] <-> Citrate [periplasm] | several | - | - | -
CITt2pp: citrate transport in via proton symport, periplasmatic | Citrate [periplasm] + H+ [periplasm] -> Citrate [cytoplasm] + H+ [cytoplasm] | several | - | - | -
FEDCabcpp: iron (III) dicitrate transport via ABC system, periplasmatic | ATP [cytoplasm] + 2 Citrate [periplasm] + Fe3+ [periplasm] + H2O [cytoplasm] -> ADP [cytoplasm] + 2 Citrate [cytoplasm] + Fe3+ [cytoplasm] + H+ [cytoplasm] + phosphate [cytoplasm] | several | - | - | -
CLtex: Chloride diffusion extracellular to periplasm | Chloride [extracellular] <-> Chloride [periplasm] | several | - | - | -
r2137pp: Major Facilitator(MFS) TCDB:2.A.1.14.6, periplasmatic | Chloride [periplasm] <-> Chloride [cytoplasm] | several | - | - | -
CO2tex: carbon dioxide diffusion extracellular to periplasm | CO2 [extracellular] <-> CO2 [periplasm] | several | - | - | -
CO2tpp: CO2 Transporter via Diffusion, periplasmatic | CO2 [periplasm] <-> CO2 [cytoplasm] | several | - | - | -
COBALT2tex: Co2+ diffusion extracellular to periplasm | Co2+ [extracellular] <-> Co2+ [periplasm] | several | - | - | -
COBALTt5pp: cobalt transport in/out via permease (no H+), periplasmatic | Co2+ [cytoplasm] <-> Co2+ [periplasm] | several | - | - | -
CSNtex: cytosine diffusion extracellular to periplasm | cytosine [extracellular] <-> cytosine [periplasm] | several | - | - | -
CSNt2pp: cytosine transport in via proton symport, periplasmatic | cytosine [periplasm] + H+ [periplasm] -> cytosine [cytoplasm] + H+ [cytoplasm] | several | - | - | -
CU2tex: Cu2+ diffusion extracellular to periplasm | Cu2+ [extracellular] <-> Cu2+ [periplasm] | several | - | - | -
Cuabcpp: Copper transport via ABC system, periplasmatic | ATP [cytoplasm] + Cu2+ [periplasm] + H2O [cytoplasm] -> ADP [cytoplasm] + Cu2+ [cytoplasm] + H+ [cytoplasm] + phosphate [cytoplasm] | several | - | - | -
Cut1pp: Copper export via ATPase, periplasmatic | ATP [cytoplasm] + Cu2+ [cytoplasm] + H2O [cytoplasm] -> ADP [cytoplasm] + Cu2+ [periplasm] + H+ [cytoplasm] + phosphate [cytoplasm] | several | - | - | -
CYTDtex: Cytidine diffusion extracellular to periplasm | Cytidine [extracellular] <-> Cytidine [periplasm] | several | - | - | -
CYTDt2rpp: Cytidine Transport in via Proton Symport, Reversible, periplasmatic | Cytidine [periplasm] + H+ [periplasm] <-> Cytidine [cytoplasm] + H+ [cytoplasm] | several | - | - | -
CZPtex: Clonazepam diffusion extracellular to periplasm | Clonazepam [extracellular] <-> Clonazepam [periplasm] | several | - | - | -
DACTt3pp: diacetyl transport out via proton antiport, periplasmatic | Diacetyl [cytoplasm] + H+ [periplasm] -> Diacetyl [periplasm] + H+ [cytoplasm] | several | - | - | -
DIACTtex: Diacetyl diffusion extracellular to periplasm | Diacetyl [extracellular] <-> Diacetyl [periplasm] | several | - | - | -
DAD_2tex: 2-deoxyadenosine diffusion extracellular to periplasm | 2-deoxyadenosine [extracellular] <-> 2-deoxyadenosine [periplasm] | several | - | - | -
DADNt2rpp: deoxyadenosine transport in via proton symport reversible, periplasmatic | 2-deoxyadenosine [periplasm] + H+ [periplasm] <-> 2-deoxyadenosine [cytoplasm] + H+ [cytoplasm] | several | - | - | -
DCHACtex: deoxycholic acid diffusion extracellular to periplasm | deoxycholic acid [extracellular] <-> deoxycholic acid [periplasm] | several | - | - | -
DCYTtex: Deoxycytidine diffusion extracellular to periplasm | Deoxycytidine [extracellular] <-> Deoxycytidine [periplasm] | several | - | - | -
DCYTt2rpp: deoxycytidine transport in via proton symport reversible, periplasmatic | Deoxycytidine [periplasm] + H+ [periplasm] <-> Deoxycytidine [cytoplasm] + H+ [cytoplasm] | several | - | - | -
DFDCYTDtex: Gemcitabine diffusion extracellular to periplasm | Gemcitabine [extracellular] <-> Gemcitabine [periplasm] | several | - | - | -
DFDCYTDDepp: Cytidine Deaminase (Gemcitabine), periplasmatic | Gemcitabine + H2O + H+ -> 2,2-Difluorodeoxyuridine + Ammonium | periplasm | - | - | -
DFDURItex: 2,2-Difluorodeoxyuridine diffusion extracellular to periplasm | 2,2-Difluorodeoxyuridine [extracellular] <-> 2,2-Difluorodeoxyuridine [periplasm] | several | - | - | -
DGCHOLtex: glycochenodeoxycholate diffusion extracellular to periplasm | glycochenodeoxycholate [extracellular] <-> glycochenodeoxycholate [periplasm] | several | - | - | -
DGSNtex: Deoxyguanosine diffusion extracellular to periplasm | Deoxyguanosine [extracellular] <-> Deoxyguanosine [periplasm] | several | - | - | -
DGSNt2pp: deoxyguanosine transport in via proton symport, periplasmatic | Deoxyguanosine [periplasm] + H+ [periplasm] -> Deoxyguanosine [cytoplasm] + H+ [cytoplasm] | several | - | - | -
DHCINNMtex: 2,3-dihydroxicinnamic acid diffusion extracellular to periplasm | 2,3-dihydroxicinnamic acid [extracellular] <-> 2,3-dihydroxicinnamic acid [periplasm] | several | - | - | -
DHCINNMt2rpp: 2,3-dihydroxicinnamic acid transport in via proton symport reversible, periplasmatic | 2,3-dihydroxicinnamic acid [periplasm] + H+ [periplasm] <-> 2,3-dihydroxicinnamic acid [cytoplasm] + H+ [cytoplasm] | several | - | - | -
DHPPPNtex: 3-(2,3-Dihydroxyphenyl)propanoate diffusion extracellular to periplasm | 3-(2,3-Dihydroxyphenyl)propanoate [extracellular] <-> 3-(2,3-Dihydroxyphenyl)propanoate [periplasm] | several | - | - | -
DHPPPNt2rpp: 3-(2,3-Dihydroxyphenyl)propanoate transport in via proton symport reversible, periplasmatic | 3-(2,3-Dihydroxyphenyl)propanoate [periplasm] + H+ [periplasm] <-> 3-(2,3-Dihydroxyphenyl)propanoate [cytoplasm] + H+ [cytoplasm] | several | - | - | -
DINtex: Deoxyinosine diffusion extracellular to periplasm | Deoxyinosine [extracellular] <-> Deoxyinosine [periplasm] | several | - | - | -
DINSt2pp: deoxyinosine transport in via proton symport, periplasmatic | Deoxyinosine [periplasm] + H+ [periplasm] -> Deoxyinosine [cytoplasm] + H+ [cytoplasm] | several | - | - | -
DMSOtex: Dimethyl sulfoxide diffusion extracellular to periplasm | Dimethyl sulfoxide [extracellular] <-> Dimethyl sulfoxide [periplasm] | several | - | - | -
DMStex: Dimethyl sulfide diffusion extracellular to periplasm | Dimethyl sulfide [extracellular] <-> Dimethyl sulfide [periplasm] | several | - | - | -
DRIBtex: 2-deoxy-D-ribose diffusion extracellular to periplasm | 2-deoxy-D-ribose [extracellular] <-> 2-deoxy-D-ribose [periplasm] | several | - | - | -
DRIBabcpp: Deoxyribose transport via ABC system, periplasmatic | ATP [cytoplasm] + 2-deoxy-D-ribose [periplasm] + H2O [cytoplasm] -> ADP [cytoplasm] + 2-deoxy-D-ribose [cytoplasm] + H+ [cytoplasm] + phosphate [cytoplasm] | several | - | - | -
DURItex: Deoxyuridine diffusion extracellular to periplasm | Deoxyuridine [extracellular] <-> Deoxyuridine [periplasm] | several | - | - | -
DURIt2pp: deoxyuridine transport in via proton symport, periplasmatic | Deoxyuridine [periplasm] + H+ [periplasm] -> Deoxyuridine [cytoplasm] + H+ [cytoplasm] | several | - | - | -
ETHAtex: etha[c] diffusion extracellular to periplasm | Ethanolamine [extracellular] <-> Ethanolamine [periplasm] | several | - | - | -
ETHAt2pp: Ethanolamine transport in via proton symport, periplasmatic | Ethanolamine [periplasm] + H+ [periplasm] -> Ethanolamine [cytoplasm] + H+ [cytoplasm] | several | - | - | -
ETHSO3tex: ethanesulfonate diffusion extracellular to periplasm | ethanesulfonate [extracellular] <-> ethanesulfonate [periplasm] | several | - | - | -
ETHSO3abcpp: ethanesulfonate transport via ABC system, periplasmatic | ATP [cytoplasm] + ethanesulfonate [periplasm] + H2O [cytoplasm] -> ADP [cytoplasm] + ethanesulfonate [cytoplasm] + H+ [cytoplasm] + phosphate [cytoplasm] | several | - | - | -
ETOHtex: ethanol diffusion extracellular to periplasm | Ethanol [extracellular] <-> Ethanol [periplasm] | several | - | - | -
ETOHt2rpp: ethanol reversible transport via proton symport, periplasmatic | Ethanol [periplasm] + H+ [periplasm] <-> Ethanol [cytoplasm] + H+ [cytoplasm] | several | - | - | -
FALDtex: formaldehyde diffusion extracellular to periplasm | formaldehyde [extracellular] <-> formaldehyde [periplasm] | several | - | - | -